SRR9206510.asm1 (Gibbons-Lab/2021_microbiome_course_data): Heavy Metal Tolerance
Organism: an organism or community that the file does not name
4 reactions and 3 genes.
The model file names no subsystems; reactions are grouped by the subsystem or pathway that their identifiers have in BiGG, VMH, KEGG or MetaCyc, so a group may be only a fragment of its pathway.

- Cadmium [cytosol] + H+ [periplasm] => Cadmium [extracellular space] + H+ [cytosol]. Cadmium  Cd2  transport out via proton antiport  cytosolexternal, encoded by k141_183_23 and k141_183_24 and k141_35_20.
- Cadmium [periplasm] + H+ [periplasm] => Cadmium [extracellular space] + H+ [cytosol]. Cadmium  Cd2  transport out via proton antiport  periplasmexternal, encoded by k141_183_23 and k141_183_24 and k141_35_20.
- H+ [periplasm] + Zinc [cytosol] => H+ [cytosol] + Zinc [extracellular space]. Zinc  Zn2  transport out via proton antiport  cytosolexternal, encoded by k141_183_23 and k141_183_24 and k141_35_20.
- H+ [periplasm] + Zinc [periplasm] => H+ [cytosol] + Zinc [extracellular space]. Zinc  Zn2  transport out via proton antiport  periplasmexternal, encoded by k141_183_23 and k141_183_24 and k141_35_20.

Genes: k141_183_23, k141_183_24, k141_35_20